Pyrimidine metabolism in Helicobacter pylori HUP-B14
Subsystem of 1163743.3 (emmamglass/PATHGENN), a genome-scale metabolic model of Helicobacter pylori HUP-B14. It holds 42 reactions and 32 genes.
The model file names no subsystems; reactions are grouped by the subsystem or pathway that their identifiers have in BiGG, VMH, KEGG or MetaCyc, so a group may be only a fragment of its pathway.
Gene identifiers with a prefix, such as hcn:HPB14_04470, appear to be sequence matches in KEGG and can belong to other species.

reaction | equation | compartment | EC | gene rule | PMID
rxn38060_c: CARBPSYN-RXN | H2CO3 + H2O + 2 ATP + L-Glutamine → Carbamoylphosphate + 2 ADP + Phosphate + L-Glutamate + 2 H+ | cytosol | 6.3.5.5 | hcn:HPB14_04470 or haxi:HAALTHF_04080n or hcn:HPB14_05870 | -
rxn35448_c: ASPCARBTRANS-RXN | L-Aspartate + Carbamoylphosphate → Phosphate + H+ + N-Carbamoyl-L-aspartate | cytosol | 2.1.3.2 | hcn:HPB14_01760 | -
rxn35449_c: Dihydroorotase | N-Carbamoyl-L-aspartate + H+ ⇌ S-Dihydroorotate + H2O | cytosol | 3.5.2.3 | hcn:HPB14_03785 or hcn:HPB14_01315 | -
rxn31423_c: (S)-dihydroorotate:quinone oxidoreductase | Chinone + S-Dihydroorotate ⇌ Quinol + Orotate | cytosol | 1.3.5.2 | hcn:HPB14_02125 | -
rxn38243_c: OPRT | PPi + H+ + Orotidylic acid ⇌ Orotate + PRPP | cytosol | 2.4.2.10 | hcn:HPB14_05980 | -
rxn29952_c: 5'-Nucleotidase (Dcmp) | dCMP + H2O → Phosphate + Deoxycytidine | cytosol | 3.1.3.-, 3.1.3.5 | hcn:HPB14_04525 or hsd:SD1D_2073 | -
rxn01800_c: Deoxycytidine aminohydrolase | Deoxycytidine + H2O + H+ ⇌ Deoxyuridine + NH3 | cytosol | 3.5.4.14, 3.5.4.5 | dau:Daud_2046 | -
rxn01799_c: deoxyuridine:orthophosphate 2-deoxy-D-ribosyltransferase | Phosphate + Deoxyuridine ⇌ Uracil + deoxyribose-1-phosphate | cytosol | 2.4.2.1, 2.4.2.23, 2.4.2.3 | hcn:HPB14_05575 or mfq:MYF_00405 | -
rxn01518_c: ATP:deoxyuridine 5'-phosphotransferase | ATP + Deoxyuridine ⇌ ADP + H+ + dUMP | cytosol | 2.7.1.21 | - | -
rxn29956_c: 5'-Nucleotidase (Dump) | H2O + dUMP → Phosphate + Deoxyuridine | cytosol | 3.1.3.5 | hcn:HPB14_04525 or hsd:SD1D_2073 | -
rxn30447_c: ATP:dUMP phosphotransferase | ATP + H+ + dUMP ⇌ ADP + dUDP | cytosol | 2.7.4.4, 2.7.4.9 | hcn:HPB14_07085 | -
rxn33340_c: Dudp Phosphotransferase | dUDP + ATP ⇌ ADP + dUTP | cytosol | 2.7.4.6 | hpm:HPSJM_01075 | -
rxn32257_c: Dutp Pyrophosphatase | dUTP + H2O → dUMP + PPi + 2 H+ | cytosol | 3.6.1.19, 3.6.1.23 | hcn:HPB14_02355 | -
rxn04464_c: 5,10-Methylenetetrahydrofolate,Nadph:Dump C-Methyltransferase | 5-10-Methylenetetrahydrofolate + dUMP + FADH2 ⇌ FAD + Tetrahydrofolate + dTMP | cytosol | 2.1.1.148 | hcn:HPB14_07370 | -
rxn29955_c: 5'-nucleotidase (dTMP) | dTMP + H2O → Thymidine + Phosphate | cytosol | 3.1.3.35, 3.1.3.5 | hcn:HPB14_04525 or hsd:SD1D_2073 | -
rxn33672_c: Thymidylate Kinase | ATP + H+ + dTMP ⇌ ADP + dTDP | cytosol | 2.7.4.12, 2.7.4.13, 2.7.4.9 | hcn:HPB14_07085 | -
rxn32898_c: Dtdp Phosphotransferase | dTDP + ATP ⇌ TTP + ADP | cytosol | 2.7.4.6 | hpm:HPSJM_01075 | -
rxn32567_c: Dctp Deaminase | dCTP + H2O + H+ ⇌ NH3 + dUTP | cytosol | 3.5.4.13 | heo:C694_01890 | -
rxn30431_c: 2'-Deoxyuridine 5'-diphosphate:oxidized-thioredoxin | UDP + trdrd ⇌ H2O + dUDP + trdox | cytosol | 1.17.4.1 | hcn:HPB14_03295 or hcn:HPB14_05090 | -
rxn32758_c: Thioredoxin Reductase (Nadph) | trdox + NADPH + H+ ⇌ trdrd + NADP | cytosol | 1.6.4.5, 1.8.1.9 | hcn:HPB14_02535 or mhad:B586_16720 or tsh:Tsac_0928 or hcn:HPB14_05510 | -
rxn30430_c: 2'-Deoxycytidine diphosphate:oxidized-thioredoxin 2'-oxidoreductase | CDP + trdrd ⇌ H2O + dCDP + trdox | cytosol | 1.17.4.1 | hcn:HPB14_03295 or hcn:HPB14_05090 | -
rxn32308_c: Dcdp Phosphotransferase | dCDP + ATP ⇌ ADP + dCTP | cytosol | 2.7.4.6 | hpm:HPSJM_01075 | -
rxn32982_c: Cytidine-5'-Monophosphate Phosphohydrolase | H2O + CMP → Phosphate + Cytidine | cytosol | 3.1.3.5, 3.1.3.91 | hcn:HPB14_04525 | -
rxn33463_c: Cytidine Deaminase | Cytidine + H2O + H+ ⇌ Uridine + NH3 | cytosol | 3.5.4.5 | dau:Daud_2046 | -
rxn16149_c: 3-Hydroxypropionate:Nadp+ Oxidoreductase | Hydracrylic acid + NADP ⇌ 3-Oxopropanoate + NADPH + H+ | cytosol | 1.1.1.-, 1.1.1.298 | hcn:HPB14_05125 | -
rxn33550_c: ATP:UDP phosphotransferase | ATP + UDP ⇌ ADP + UTP | cytosol | 2.7.4.6 | hpm:HPSJM_01075 | -
rxn33242_c: CTP synthase | L-Glutamine + UTP + H2O + ATP → L-Glutamate + CTP + ADP + Phosphate + 2 H+ | cytosol | 6.3.4.2 | hhm:BN341_18130 or hcn:HPB14_01675 | -
rxn00407_c: CTP aminohydrolase | H2O + CTP + H+ ⇌ NH3 + UTP | cytosol | 3.5.4.13 | heo:C694_01890 | -
rxn32058_c: Utp:Ammonia Ligase (Adp-Forming) | ATP + NH3 + UTP → ADP + Phosphate + CTP + 2 H+ | cytosol | 6.3.4.2 | hhm:BN341_18130 or hcn:HPB14_01675 | -
rxn32981_c: ATP:CDP phosphotransferase | CDP + ATP ⇌ ADP + CTP | cytosol | 2.7.4.6 | hpm:HPSJM_01075 | -
rxn00107_c: Atp:2'-Deoxy-5-Hydroxymethylcytidine-5'-Diphosphate Phosphotransferase | 2'-Deoxy-5-hydroxymethylcytidine-5'-diphosphate + ATP ⇌ 2'-Deoxy-5-hydroxymethylcytidine-5'-triphosphate + ADP | cytosol | 2.7.4.6 | hpm:HPSJM_01075 | -
rxn19341_c: 2',3'-Cyclic UMP 3'-nucleotidohydrolase | 2',3'-Cyclic UMP + H2O ⇌ 3'-UMP + H+ | cytosol | 3.1.4.16 | hcn:HPB14_00510 | -
rxn17767_c: 3'-nucleotidase (3'-UMP) | H2O + 3'-UMP → Phosphate + Uridine | cytosol | 3.1.3.6 | hcn:HPB14_00510 | -
rxn19340_c: 2',3'-Cyclic CMP 3'-nucleotidohydrolase | 2',3'-Cyclic CMP + H2O ⇌ 3'-CMP + H+ | cytosol | 3.1.4.16 | hcn:HPB14_00510 | -
rxn17766_c: 3'-nucleotidase (3'-cMP) | H2O + 3'-CMP → Phosphate + Cytidine | cytosol | 3.1.3.6 | hcn:HPB14_00510 | -
rxn38244_c: ODCase | Orotidylic acid + H+ → CO2 + UMP | cytosol | 4.1.1.23 | hcn:HPB14_00025 | -
rxn31059_c: Rxnqt-4150 | UMP + H2O → Phosphate + Uridine | cytosol | 3.1.3.5 | hcn:HPB14_04525 | -
rxn32095_c: Ump Kinase | ATP + H+ + UMP ⇌ ADP + UDP | cytosol | 2.7.4.14, 2.7.4.22, 2.7.4.4 | hpj:jhp_0714 | -
rxn33392_c: Beta-ureidopropionase | 3-Ureidopropanoate + H2O + 2 H+ → CO2 + NH3 + beta-Alanine | cytosol | 3.5.1.6 | hhe:HH_1352 | -
rxn15490_c: 3-Ureidoisobutyrate amidohydrolase | 3-Ureidoisobutyrate + H2O + 2 H+ → L-3-Amino-isobutyrate + CO2 + NH3 | cytosol | 3.5.1.6 | hhe:HH_1352 | -
rxn01025_c: 5-Methylcytosine aminohydrolase | 5-Methylcytosine + H2O + H+ ⇌ Thymine + NH3 | cytosol | 3.5.4.1 | loki:Lokiarch_40350 | -
rxn00717_c: Cytosine aminohydrolase | Cytosine + H2O + H+ → NH3 + Uracil | cytosol | 3.5.4.1 | loki:Lokiarch_40350 | -

Genes: hcn:HPB14_02355, hhm:BN341_18130, hcn:HPB14_01675, dau:Daud_2046, hcn:HPB14_04470, haxi:HAALTHF_04080n, hcn:HPB14_05870, hcn:HPB14_04525, hsd:SD1D_2073, hcn:HPB14_02535, mhad:B586_16720, tsh:Tsac_0928, hcn:HPB14_05510, hcn:HPB14_05125, hcn:HPB14_03785, hcn:HPB14_01315, heo:C694_01890, hpm:HPSJM_01075, hcn:HPB14_00510, hcn:HPB14_00025, hhe:HH_1352, hcn:HPB14_07085, hcn:HPB14_07370, hcn:HPB14_05980, hpj:jhp_0714, hcn:HPB14_05575, mfq:MYF_00405, hcn:HPB14_03295, hcn:HPB14_05090, loki:Lokiarch_40350, hcn:HPB14_02125, hcn:HPB14_01760